AGORA2 Enterococcus faecalis SF24396, a genome-scale metabolic model of Enterococcus faecalis SF24396: subsystems with one or two reactions

Benzoate degradation
- 2-Hydroxymuconate ⇌ 4-Oxalocrotonate in the cytosol. 4-oxalocrotonate tautomerase (EC 5.3.2.6), encoded by UMO_RS15025.

Aminobenzoate degradation
- 4-nitrophenyl phosphate(2-) + H2O → H+ + phosphate + 4-Hydroxynitrobenzene, p-Nitrophenol in the cytosol. 4-Nitrophenyl phosphate phosphohydrolase (EC 3.1.3.1, 3.1.3.2, 3.1.3.41), encoded by UMO_RS15510.

Ascorbate and aldarate metabolism
- L-ascorbate-6-phosphate + H2O → 3-keto-L-gulonate-6-phosphate + H+ in the cytosol. L-ascorbate 6-phosphate lactonase (EC 3.1.1.-), encoded by UMO_RS08355.

Biotin metabolism
- Holocarboxylase (biotin covalent bound to Lys residue of apoC) + ATP + Bicarbonate → ADP + Carboxybiotin-carboxyl-carrier protein + H+ + phosphate in the cytosol. biotin-carboxyl-carrier-protein:carbon-dioxide ligase (ADP-forming), encoded by UMO_RS15125 and unknown gene and UMO_RS16710 and UMO_RS15135.

Nucleotide sugar metabolism
- dTTP + D-Glucose 1-phosphate + H+ → dTDP-glucose(2-) + Diphosphate in the cytosol. Glucose-1-Phosphate Thymidylyltransferase (EC 2.7.7.24), encoded by UMO_RS12570.
- dTDP-glucose(2-) → dTDP-4-dehydro-6-deoxy-alpha-D-glucose(2-) + H2O in the cytosol. DTDPglucose 4, 6-Dehydratase (EC 4.2.1.46), encoded by UMO_RS12560.

tRNA Charging
- L-Glutamyl-tRNA(Glu) + H+ + NADPH → L-Glutamate 1-semialdehyde + NADP+ + tRNA (Glu) in the cytosol. glutamyl-tRNA reductase (EC 1.2.1.70), no gene assigned.
- ATP + L-glutamate + tRNA (Glu) → AMP + L-Glutamyl-tRNA(Glu) + Diphosphate in the cytosol. Glutamyl-tRNA synthetase (EC 6.1.1.17), encoded by UMO_RS03705.

Tetrahydrobiopterin metabolism
- GTP + H2O → 7,8-dihydroneopterin 3-triphosphate(4-) + Formate + H+ in the cytosol. GTP Cyclohydrolase I (EC 3.5.4.16), encoded by 1158665.3.2682_1.peg.

Miscellaneous
- CO2 + H2O ⇌ H+ + Bicarbonate in the cytosol. Carboxylic Acid Dissociation (EC 4.2.1.1), no gene assigned.

Selenoamino acid metabolism
- H2O + selenomethionine ⇌ 2-Oxobutanoate + Methaneselenol + Ammonium in the cytosol. Cystathionine Gamma-Lyase (EC 4.4.1.1), encoded by 1158665.3.305.peg.
- ATP + H2O + Selenide → AMP + phosphate + Selenophosphate in the cytosol. Selenophosphate Synthase (EC 2.7.9.3), encoded by UMO_RS13925.

Biosynthesis of siderophore group nonribosomal peptides
- H2O + Isochorismate → 2,3-Dihydro-2,3-dihydroxybenzoate + Pyruvate in the cytosol. isochorismatase (EC 3.3.2.1), encoded by UMO_RS16055.

Unassigned
- H+ + Oxaloacetate → CO2 + Pyruvate in the cytosol. Oxaloacetate Decarboxylase (EC 1.1.1.38, 1.1.1.40, 4.1.1.-, 4.1.1.3), encoded by UMO_RS03420 or UMO_RS03460 or UMO_RS03455 or UMO_RS03415.
- ATP + D-glycerate → 3-Phospho-D-glycerate + ADP + H+ in the cytosol. ATP:(R)-Glycerate 3-Phosphotransferase Ec:2.7.1.31, encoded by UMO_RS14285.

Oxidative phosphorylation
- H2O + Diphosphate → H+ + 2 phosphate in the cytosol. Inorganic Diphosphatase (EC 3.6.1.1), encoded by UMO_RS10445.

Lipoate metabolism
- ATP + Lipoate ⇌ lipoyl-AMP(1-) + Diphosphate in the cytosol. RE1944 (EC 2.3.1.65), encoded by UMO_RS14735 or UMO_RS05970.

Lipopolysaccharide biosynthesis
- dTDP-4-dehydro-6-deoxy-L-mannose(2-) + H+ + NADPH ⇌ dTDP-L-rhamnose + NADP+ in the cytosol. dTDP-4-dehydrorhamnose reductase, reversible (EC 1.1.1.133), encoded by UMO_RS12555.

Others
- H2O + Peptide-L-methionine + Oxidized thioredoxin ⇌ Peptide-L-methionine (R)-S-oxide + Reduced thioredoxin in the cytosol. Peptide-methionine thioredoxin-disulfide S-oxidoreductase, encoded by UMO_RS16390.

Sulfur metabolism
- H+ + NADPH + Oxidized thioredoxin ⇌ NADP+ + Reduced thioredoxin in the cytosol. Thioredoxin reductase (EC 1.8.1.9), encoded by UMO_RS09420 or UMO_RS15250.